Burkholderia_SEED_model (YongNie-PKU/GSMM-models): alpha-Linolenic acid metabolism
Organism: an organism or community that the file does not name
3 reactions and 9 genes.
The model file names no subsystems; reactions are grouped by the subsystem or pathway that their identifiers have in BiGG, VMH, KEGG or MetaCyc, so a group may be only a fragment of its pathway.

- NAD + 3-Hydroxy-OPC8-CoA <=> NADH + H+ + 3-Oxo-OPC8-CoA in the cytosol_0. rxn07680 (EC 1.1.1.211, 1.1.1.35), encoded by ABE36203.1 or ABE30695.1 or ABE36901.1 or ABE36494.1 or ABE32172.1 or ABE29796.1 or ABE31563.1 or ABE33051.1 or ABE36797.1.
- NAD + 3-Hydroxy-OPC4-CoA <=> NADH + H+ + 3-Oxo-OPC4-CoA in the cytosol_0. rxn07688 (EC 1.1.1.211, 1.1.1.35), encoded by ABE36901.1 or ABE30695.1 or ABE36203.1 or ABE36797.1 or ABE33051.1 or ABE31563.1 or ABE29796.1 or ABE32172.1 or ABE36494.1.
- NAD + 3-Hydroxy-OPC6-CoA <=> NADH + H+ + 3-Oxo-OPC6-CoA in the cytosol_0. rxn07684 (EC 1.1.1.211, 1.1.1.35), encoded by ABE36203.1 or ABE36901.1 or ABE30695.1 or ABE33051.1 or ABE36797.1 or ABE29796.1 or ABE36494.1 or ABE32172.1 or ABE31563.1.

Genes: ABE36203.1, ABE30695.1, ABE36901.1, ABE36494.1, ABE32172.1, ABE29796.1, ABE31563.1, ABE33051.1, ABE36797.1